. (ModelSEED/MicrobiomeNotebooks): Reactions with no subsystem (part 2 of 2)
Organism: Dorea formicigenerans ATCC 27755
285 reactions and 232 genes.

135. FACOAL150(anteiso), EC 6.2.1.3
   ATP + CoA + fa4 => PPi + AMP + fa4coa  (cytosol)
   Genes: PEIHBN_05610 or PEIHBN_09400 or PEIHBN_09990 or PEIHBN_10000

136. N-Acetyl-D-glucosamine(anhydrous)N-Acetylmuramyl-tetrapeptide beta -1,4-N-acetylglucosaminidase
   H2O + N-Acetyl-D-glucosamine(anhydrous)N-Acetylmuramyl-tetrapeptide <=> N-Acetyl-D-glucosamine + 1,6-anhydrous-N-Acetylmuramyl-tetrapeptide  (cytosol)
   Genes: PEIHBN_13785

137. anhydrous-N-Acetylmuramyl-tetrapeptide amidase
   H2O + 1,6-anhydrous-N-Acetylmuramyl-tetrapeptide <=> L-alanine-D-glutamate-meso-2,6-diaminoheptanedioate-D-alanine + 1,6-anhydrous-N-Acetylmuramate  (cytosol)
   Genes: PEIHBN_00805 or PEIHBN_01220 or PEIHBN_05690 or PEIHBN_05995 or PEIHBN_11830 or PEIHBN_12150 or PEIHBN_14725

138. N-Acetyl-D-glucosamine(anhydrous)N-Acetylmuramyl-tetrapeptide amidase
   H2O + N-Acetyl-D-glucosamine(anhydrous)N-Acetylmuramyl-tetrapeptide <=> L-alanine-D-glutamate-meso-2,6-diaminoheptanedioate-D-alanine + N-Acetyl-D-glucosamine(anhydrous)N-Acetylmuramic acid  (cytosol)
   Genes: PEIHBN_00805 or PEIHBN_01220 or PEIHBN_05690 or PEIHBN_05995 or PEIHBN_11830 or PEIHBN_12150 or PEIHBN_14725

139. N-Acetyl-D-glucosamine(anhydrous)N-Acetylmuramyl-tripeptide amidase
   H2O + N-Acetyl-D-glucosamine(anhydrous)N-Acetylmuramyl-tripeptide <=> L-alanine-D-glutamate-meso-2,6-diaminoheptanedioate + N-Acetyl-D-glucosamine(anhydrous)N-Acetylmuramic acid  (cytosol)
   Genes: PEIHBN_00805 or PEIHBN_01220 or PEIHBN_05690 or PEIHBN_05995 or PEIHBN_11830 or PEIHBN_12150 or PEIHBN_14725

140. anhydrous-N-Acetylmuramyl-tripeptide amidase
   H2O + 1,6-anhydrous-N-Acetylmuramyl-tripeptide <=> L-alanine-D-glutamate-meso-2,6-diaminoheptanedioate + 1,6-anhydrous-N-Acetylmuramate  (cytosol)
   Genes: PEIHBN_00805 or PEIHBN_01220 or PEIHBN_05690 or PEIHBN_05995 or PEIHBN_11830 or PEIHBN_12150 or PEIHBN_14725

141. lactate oxidation, EC 1.1.2.3
   L-Lactate + Ubiquinone-8 => Pyruvate + Ubiquinol-8  (cytosol)
   Genes: PEIHBN_05440

142. UTP:pyruvate 2-O-phosphotransferase, EC 2.7.1.40
   Pyruvate + UTP => UDP + Phosphoenolpyruvate + H+  (cytosol)
   Genes: PEIHBN_08125

143. CTP:pyruvate 2-O-phosphotransferase, EC 2.7.1.40
   Pyruvate + CTP => Phosphoenolpyruvate + H+ + CDP  (cytosol)
   Genes: PEIHBN_08125

144. isopentadecanoyl-Diacylglycerol kinase, EC 2.7.1.107
   ATP + 1,2-Diisopentadecanoyl-sn-glycerol <=> ADP + 1,2-diisopentadecanoyl-sn-glycerol 3-phosphate  (cytosol)
   Genes: PEIHBN_00840 or PEIHBN_02330 or PEIHBN_06320 or PEIHBN_10135

145. isopentadecanoyl-phosphatidate cytidylyltransferase, EC 2.7.7.41
   CTP + 1,2-diisopentadecanoyl-sn-glycerol 3-phosphate => PPi + H+ + CDP-1,2-diisopentadecanoylglycerol  (cytosol)
   Genes: PEIHBN_09235

146. diacylglycerol kinase (n-C18:1), EC 2.7.1.107
   ATP + 1,2-Diacyl-sn-glycerol dioctadec-11-enoyl <=> ADP + 1,2-dioctadec-11-enoyl-sn-glycerol 3-phosphate  (cytosol)
   Genes: PEIHBN_00840 or PEIHBN_02330 or PEIHBN_06320 or PEIHBN_10135

147. CDP-diacylglycerol synthetase (n-C18:1), EC 2.7.7.41
   CTP + 1,2-dioctadec-11-enoyl-sn-glycerol 3-phosphate => PPi + H+ + CDP-1,2-dioctadec-11-enoylglycerol  (cytosol)
   Genes: PEIHBN_09235

148. diacylglycerol kinase (n-C16:0), EC 2.7.1.107
   ATP + 1,2-Diacyl-sn-glycerol dihexadecanoyl => ADP + 1,2-dihexadecanoyl-sn-glycerol 3-phosphate  (cytosol)
   Genes: PEIHBN_00840 or PEIHBN_02330 or PEIHBN_06320 or PEIHBN_10135

149. CDP-diacylglycerol synthetase (n-C16:0), EC 2.7.7.41
   CTP + 1,2-dihexadecanoyl-sn-glycerol 3-phosphate => PPi + H+ + CDP-1,2-dihexadecanoylglycerol  (cytosol)
   Genes: PEIHBN_09235

150. 4-methyl-3-oxo-pentanoyl-ACP:NADP+ oxidoreductase, EC 1.1.1.0
   NADPH + H+ + 4-methyl-3-oxo-pentanoyl-ACP <=> NADP + 4-methyl-3-hydroxy-pentanoyl-ACP  (cytosol)
   Genes: PEIHBN_13445

151. 10-methyl-3-oxo-undecanoyl-ACP:NADP+ oxidoreductase, EC 1.1.1.0
   NADPH + H+ + 10-methyl-3-oxo-undecanoyl-ACP <=> NADP + 10-methyl-3-hydroxy-undecanoyl-ACP  (cytosol)
   Genes: PEIHBN_13445

152. 5-methyl-3-oxo-hexanoyl-ACP:NADP+ oxidoreductase, EC 1.1.1.0
   NADPH + H+ + 5-methyl-3-oxo-hexanoyl-ACP <=> NADP + 5-methyl-3-hydroxy-hexanoyl-ACP  (cytosol)
   Genes: PEIHBN_13445

153. 5-methyl-3-hydroxy-hexanoyl-ACP hydro-lyase, EC 4.2.1.0
   5-methyl-3-hydroxy-hexanoyl-ACP <=> H2O + 5-methyl-trans-hex-2-enoyl-ACP  (cytosol)
   Genes: PEIHBN_13430

154. Undecaprenyl-diphospho-N-acetylmuramoyl-(N-acetylglucosamine)-, EC 6.3.1.2
   ATP + NH3 + Undecaprenyl-diphospho-N-acetylmuramoyl-(N-acetylglucosamine)-L-alanyl-D-glutamyl-L-lysyl-D-alanyl-D-alanine => ADP + Phosphate + H+ + Undecaprenyl-diphospho-N-acetylmuramoyl-(N-acetylglucosamine)-L-alanyl-D-glutaminyl-L-lysyl-D-alanyl-D-alanine  (cytosol)
   Genes: PEIHBN_04080

155. guanylate kinase (GMP:dATP)
   H+ + dATP + GMP <=> GDP + dADP  (cytosol)
   Genes: PEIHBN_08750 or PEIHBN_14580

156. Isomaltose 6-alpha-D-glucanohydrolase, EC 3.2.1.10
   H2O + Brachiose => 2 D-Glucose  (cytosol)
   Genes: PEIHBN_09925 or PEIHBN_10935

157. 3-hydroxyacyl-[acyl-carrier-protein] dehydratase (n-C12:1), EC 4.2.1.61
   (R)-3-hydroxy-cis-dodec-5-enoyl-[acyl-carrier protein] <=> H2O + trans-3-cis-5-dodecenoyl-[acyl-carrier protein]  (cytosol)
   Genes: PEIHBN_13430

158. murein D,D-carboxypeptidase (murein5p4p) (periplasm), EC 3.4.16.4
   H2O + two linked disacharide pentapeptide and tetrapeptide murein units (uncrosslinked, middle of chain) <=> D-Alanine + two linked disacharide tetrapeptide murein units (uncrosslinked, middle of chain)  (cytosol)
   Genes: PEIHBN_07615 or PEIHBN_08235 or PEIHBN_08270 or PEIHBN_10610 or PEIHBN_14815

159. murein D,D-carboxypeptidase (murein5px4p) (periplasm), EC 3.4.16.4
   H2O + two disacharide linked murein units, pentapeptide crosslinked tetrapeptide (A2pm->D-ala) (middle of chain) <=> D-Alanine + two disacharide linked murein units, tetrapeptide corsslinked tetrapeptide (A2pm->D-ala) (middle of chain)  (cytosol)
   Genes: PEIHBN_07615 or PEIHBN_08235 or PEIHBN_08270 or PEIHBN_10610 or PEIHBN_14815

160. murein D,D-endopeptidase (murein4px4p) (periplasm)
   H2O + two disacharide linked murein units, tetrapeptide corsslinked tetrapeptide (A2pm->D-ala) (middle of chain) <=> two linked disacharide tetrapeptide murein units (uncrosslinked, middle of chain)  (cytosol)
   Genes: PEIHBN_07615 or PEIHBN_08235 or PEIHBN_08270 or PEIHBN_10610 or PEIHBN_14815

161. 7-methyl-3-oxo-octanoyl-ACP:NADP+ oxidoreductase, EC 1.1.1.0
   NADPH + H+ + 7-methyl-3-oxo-octanoyl-ACP <=> NADP + 7-methyl-3-hydroxy-octanoyl-ACP  (cytosol)
   Genes: PEIHBN_13445

162. 7-methyl-3-hydroxy-octanoyl-ACP hydro-lyase, EC 4.2.1.0
   7-methyl-3-hydroxy-octanoyl-ACP <=> H2O + 7-methyl-trans-oct-2-enoyl-ACP  (cytosol)
   Genes: PEIHBN_13430

163. aldehyde dehydrogenase (aminoacetaldehyde, NAD)
   H2O + NAD + Aminoacetaldehyde => NADH + Glycine + 2 H+  (cytosol)
   Genes: PEIHBN_03335

164. Acetyl-CoA:maltose O-acetyltransferase, EC 2.3.1.79
   Acetyl-CoA + Maltose => CoA + Acetyl-maltose  (cytosol)
   Genes: PEIHBN_02585

165. aminopeptidase, EC 3.4.13.18
   H2O + Ala-Leu => L-Alanine + L-Leucine  (cytosol)
   Genes: PEIHBN_01870 or PEIHBN_14165 or PEIHBN_03525 or PEIHBN_03525

166. Teichoic acid (glucose substituted) export, EC 3.6.3.40
   Prenol-45n teichoic acid-glucose substituted + Peptidoglycan polymer (n-1 subunits) <=> H+ + Undecaprenylphosphate + glycerol teichoic acid (n=45), linked, glucose substituted  (cytosol)
   Genes: PEIHBN_05740 or PEIHBN_06470

167. Teichoic acid (unsubstituted) export, EC 3.6.3.40
   Prenol-45n teichoic acid + Peptidoglycan polymer (n-1 subunits) <=> H+ + Undecaprenylphosphate + glycerol teichoic acid (n=45), linked, unsubstituted  (cytosol)
   Genes: PEIHBN_05740 or PEIHBN_06470

168. Teichoic acid (D-alanine substituted) export, EC 3.6.3.40
   Prenol-45n teichoic acid-alanine substituted + Peptidoglycan polymer (n-1 subunits) <=> H+ + Undecaprenylphosphate + glycerol teichoic acid (n=45), linked, D-ala substituted  (cytosol)
   Genes: PEIHBN_05740 or PEIHBN_06470

169. FACOAL170(anteiso), EC 6.2.1.3
   ATP + CoA + fa12 => PPi + AMP + fa12coa  (cytosol)
   Genes: PEIHBN_05610 or PEIHBN_09400 or PEIHBN_09990 or PEIHBN_10000

170. 14-methyl-3-oxo-pentadecanoyl-ACP:NADP+ oxidoreductase, EC 1.1.1.0
   NADPH + H+ + 14-methyl-3-oxo-pentadecanoyl-ACP <=> NADP + 14-methyl-3-hydroxy-pentadecanoyl-ACP  (cytosol)
   Genes: PEIHBN_13445

171. polyphosphate kinase, EC 2.7.4.1
   ATP + Phosphate <=> ADP + PPi  (cytosol)
   Genes: PEIHBN_06775 or PEIHBN_07150

172. dTDP-6-deoxy-L-mannose:NADP+ 4-oxidoreductase, EC 1.1.1.133
   NADP + GDP-L-rhamnose <=> NADPH + H+ + GDP-4-oxo-L-rhamnose  (cytosol)
   Genes: PEIHBN_05780

173. 6-methyl-3-oxo-octanoyl-ACP:NADP+ oxidoreductase, EC 1.1.1.0
   NADPH + H+ + 6-methyl-3-oxo-octanoyl-ACP <=> NADP + 6-methyl-3-hydroxy-octanoyl-ACP  (cytosol)
   Genes: PEIHBN_13445

174. 12-methyl-3-oxo-tetra-decanoyl-ACP:NADP+ oxidoreductase, EC 1.1.1.0
   NADPH + H+ + 12-methyl-3-oxo-tetra-decanoyl-ACP <=> NADP + 12-methyl-3-hydroxy-tetra-decanoyl-ACP  (cytosol)
   Genes: PEIHBN_13445

175. isohexadecanoyl-Diacylglycerol kinase, EC 2.7.1.107
   ATP + 1,2-Diisohexadecanoyl-sn-glycerol => ADP + 1,2-diisohexadecanoyl-sn-glycerol 3-phosphate  (cytosol)
   Genes: PEIHBN_00840 or PEIHBN_02330 or PEIHBN_06320 or PEIHBN_10135

176. isohexadecanoyl-phosphatidate cytidylyltransferase, EC 2.7.7.41
   CTP + 1,2-diisohexadecanoyl-sn-glycerol 3-phosphate => PPi + H+ + CDP-1,2-diisohexadecanoylglycerol  (cytosol)
   Genes: PEIHBN_09235

177. Lysophospholipase L2 (2-acylglycerophosphoglycerol, n-C14:1), EC 3.1.1.5
   H2O + 2-Acyl-sn-glycero-3-phosphoglycerol tetradec-7-enoyl => H+ + Glycerophosphoglycerol + tetradecenoate  (cytosol)
   Genes: PEIHBN_03940 or PEIHBN_13635

178. diacylglycerol kinase (n-C18:0), EC 2.7.1.107
   ATP + 1,2-Diacyl-sn-glycerol dioctadecanoyl => ADP + 1,2-dioctadecanoyl-sn-glycerol 3-phosphate  (cytosol)
   Genes: PEIHBN_00840 or PEIHBN_02330 or PEIHBN_06320 or PEIHBN_10135

179. CDP-diacylglycerol synthetase (n-C18:0), EC 2.7.7.41
   CTP + 1,2-dioctadecanoyl-sn-glycerol 3-phosphate => PPi + H+ + CDP-1,2-dioctadecanoylglycerol  (cytosol)
   Genes: PEIHBN_09235

180. 14-methyl-3-oxo-hexa-decanoyl-ACP:NADP+ oxidoreductase, EC 1.1.1.0
   NADPH + H+ + 14-methyl-3-oxo-hexa-decanoyl-ACP <=> NADP + 14-methyl-3-hydroxy-hexa-decanoyl-ACP  (cytosol)
   Genes: PEIHBN_13445

181. 14-methyl-3-hydroxy-hexa-decanoyl-ACP hydro-lyase, EC 4.2.1.0
   14-methyl-3-hydroxy-hexa-decanoyl-ACP <=> H2O + 14-methyl-trans-hexa-dec-2-enoyl-ACP  (cytosol)
   Genes: PEIHBN_13430

182. Adenosine 3',5'-bisphosphate 3'-phosphohydrolase, EC 3.1.3.7
   H2O + Adenosine 3-5-bisphosphate => Phosphate + AMP  (cytosol)
   Genes: PEIHBN_08600

183. 1-Deoxy-D-xylulose kinase, EC 2.7.1.-
   ATP + 1-Deoxy-D-xylulose => ADP + H+ + 1-deoxy-D-xylulose5-phosphate  (cytosol)
   Genes: PEIHBN_00790

184. Maltodextrin glucosidase (dextrin)
   5 H2O + Dextrin => 6 D-Glucose  (cytosol)
   Genes: PEIHBN_09925 or PEIHBN_10935

185. 3-Phospho-D-glyceroyl phosphate phosphohydrolase, EC 3.6.1.7
   H2O + 1,3-Bisphospho-D-glycerate => Phosphate + H+ + 3-Phosphoglycerate  (cytosol)
   Genes: PEIHBN_07015

186. 11-methyl-3-oxo-dodecanoyl-ACP:NADP+ oxidoreductase, EC 1.1.1.0
   NADPH + H+ + 11-methyl-3-oxo-dodecanoyl-ACP <=> NADP + 11-methyl-3-hydroxy-dodecanoyl-ACP  (cytosol)
   Genes: PEIHBN_13445

187. 11-methyl-3-hydroxy-dodecanoyl-ACP hydro-lyase, EC 4.2.1.0
   11-methyl-3-hydroxy-dodecanoyl-ACP <=> H2O + 11-methyl-trans-dodec-2-enoyl-ACP  (cytosol)
   Genes: PEIHBN_13430

188. 15-methyl-3-oxo-hexa-decanoyl-ACP:NADP+ oxidoreductase, EC 1.1.1.0
   NADPH + H+ + 15-methyl-3-oxo-hexa-decanoyl-ACP <=> NADP + 15-methyl-3-hydroxy-hexa-decanoyl-ACP  (cytosol)
   Genes: PEIHBN_13445

189. 15-methyl-3-hydroxy-hexa-decanoyl-ACP hydro-lyase, EC 4.2.1.0
   15-methyl-3-hydroxy-hexa-decanoyl-ACP <=> H2O + 15-methyl-trans-hexa-dec-2-enoyl-ACP  (cytosol)
   Genes: PEIHBN_13430

190. ATP:D-fructose 6-phosphotransferase, EC 2.7.1.1, 2.7.1.4
   ATP + D-Fructose => ADP + H+ + D-fructose-6-phosphate  (cytosol)
   Genes: PEIHBN_03300 or PEIHBN_06345 or PEIHBN_09935

191. D-glucose-6-phosphate aldose-ketose-isomerase, EC 5.3.1.9
   D-glucose-6-phosphate <=> D-fructose-6-phosphate  (cytosol)
   Genes: PEIHBN_14590

192. 1-octadec-7-enoyl-sn-glycerol 3-phosphate O-acyltransferase (n-C18:1), EC 2.3.1.51
   H+ + Octadecenoyl-ACP + 1-octadec-11-enoyl-sn-glycerol 3-phosphate => ACP + 1,2-dioctadec-11-enoyl-sn-glycerol 3-phosphate  (cytosol)
   Genes: PEIHBN_00045 or PEIHBN_13285

193. isoheptadecanoyl-Diacylglycerol kinase, EC 2.7.1.107
   ATP + 1,2-Diisoheptadecanoyl-sn-glycerol <=> ADP + 1,2-diisoheptadecanoyl-sn-glycerol 3-phosphate  (cytosol)
   Genes: PEIHBN_00840 or PEIHBN_02330 or PEIHBN_06320 or PEIHBN_10135

194. isoheptadecanoyl-phosphatidate cytidylyltransferase, EC 2.7.7.41
   CTP + 1,2-diisoheptadecanoyl-sn-glycerol 3-phosphate => PPi + H+ + CDP-1,2-diisoheptadecanoylglycerol  (cytosol)
   Genes: PEIHBN_09235

195. 3-hydroxyacyl-[acyl-carrier-protein] dehydratase (n-C18:0), EC 4.2.1.61
   R-3-Hydroxyoctadecanoyl-acyl-carrierprotein- <=> H2O + trans-octadec-2-enoyl-[acyl-carrier protein]  (cytosol)
   Genes: PEIHBN_13430

196. enoyl-[acyl-carrier-protein] reductase (NADH) (n-C18:0), EC 1.3.1.9
   NADH + H+ + trans-octadec-2-enoyl-[acyl-carrier protein] <=> NAD + Octadecanoyl-ACP  (cytosol)
   Genes: PEIHBN_13455

197. 2-Acetolactate methylmutase, EC 5.4.99.3
   ALCTT <=> 2-Oxo-3-hydroxyisovalerate  (cytosol)
   Genes: PEIHBN_08680

198. 3-Oxooctodecanoyl-ACP:malonyl-[acyl-carrier-protein] C-acyltransferase (decarboxylating), EC 2.3.1.0
   hexadecanoyl-acp + Malonyl-acyl-carrierprotein- => CO2 + ACP + 3-Oxooctodecanoyl-ACP  (cytosol)
   Genes: PEIHBN_13440

199. 3-Hydroxyoctodecanoyl-ACP:NADP+ oxidoreductase, EC 1.1.1.0
   NADPH + H+ + 3-Oxooctodecanoyl-ACP <=> NADP + 3-Hydroxyoctodecanoyl-ACP  (cytosol)
   Genes: PEIHBN_13445 or PEIHBN_13445 or PEIHBN_02720

200. trans-Octodec-2-enoyl-ACP hydro-lyase, EC 4.2.1.0
   3-Hydroxyoctodecanoyl-ACP <=> H2O + trans-Octodec-2-enoyl-ACP  (cytosol)
   Genes: PEIHBN_13430

201. anteisopentadecanoyl-Diacylglycerol kinase, EC 2.7.1.107
   ATP + 1,2-Dianteisopentadecanoyl-sn-glycerol <=> ADP + 1,2-dianteisopentadecanoyl-sn-glycerol 3-phosphate  (cytosol)
   Genes: PEIHBN_00840 or PEIHBN_02330 or PEIHBN_06320 or PEIHBN_10135

202. anteisopentadecanoyl-phosphatidate cytidylyltransferase, EC 2.7.7.41
   CTP + 1,2-dianteisopentadecanoyl-sn-glycerol 3-phosphate => PPi + H+ + CDP-1,2-dianteisopentadecanoylglycerol  (cytosol)
   Genes: PEIHBN_09235

203. 9-methyl-3-oxo-decanoyl-ACP:NADP+ oxidoreductase, EC 1.1.1.0
   NADPH + H+ + 9-methyl-3-oxo-decanoyl-ACP <=> NADP + 9-methyl-3-hydroxy-decanoyl-ACP  (cytosol)
   Genes: PEIHBN_13445

204. DNA synthesis
   0.516638 dATP + 0.516638 dCTP + 0.516638 dGTP + 0.516638 TTP => DNA + 2.06655 PPi  (cytosol)
   Genes: PEIHBN_00005 and PEIHBN_14575 and (PEIHBN_02980 or PEIHBN_03105 or PEIHBN_08970) and PEIHBN_08245 and (PEIHBN_02360 or PEIHBN_07600 or PEIHBN_07960) and PEIHBN_08970 and PEIHBN_00030 and PEIHBN_05965 and PEIHBN_14155 and PEIHBN_14215 and PEIHBN_11105 and (PEIHBN_03645 or PEIHBN_03650) and (PEIHBN_11680 or PEIHBN_13230 or PEIHBN_15205) and PEIHBN_08240 and PEIHBN_11065 and PEIHBN_00010 and PEIHBN_11260 and (PEIHBN_09340 or PEIHBN_13925) and PEIHBN_00025

205. Lysophospholipase L2 (2-acylglycerophosphoethanolamine, n-C14:1), EC 3.1.1.5
   H2O + 2-Acyl-sn-glycero-3-phosphoethanolamine tetradec-7-enoyl => H+ + Glycerophosphoethanolamine + tetradecenoate  (cytosol)
   Genes: PEIHBN_03940 or PEIHBN_13635

206. FACOAL140(ISO), EC 6.2.1.3
   ATP + CoA + fa1 => PPi + AMP + fa1coa  (cytosol)
   Genes: PEIHBN_05610 or PEIHBN_09400 or PEIHBN_09990 or PEIHBN_10000

207. PPTT, EC 2.5.1.-, 2.5.1.33
   Isopentenyldiphosphate + pendp => PPi + H+ + all-trans-Hexaprenyl diphosphate  (cytosol)
   Genes: PEIHBN_07270

208. trans-hexaprenyltranstransferase, EC 2.5.1.-, 2.5.1.30
   Isopentenyldiphosphate + all-trans-Hexaprenyl diphosphate => PPi + H+ + all-trans-Heptaprenyl diphosphate  (cytosol)
   Genes: PEIHBN_07270

209. FACOAL170(ISO), EC 6.2.1.3
   ATP + CoA + fa11 => PPi + AMP + fa11coa  (cytosol)
   Genes: PEIHBN_05610 or PEIHBN_09400 or PEIHBN_09990 or PEIHBN_10000

210. Lysophospholipase L1 (2-acylglycerophosphoethanolamine, n-C18:0) (periplasm), EC 3.1.1.5
   H2O + H+ + L-2-Lysophosphatidylethanolamine => Glycerophosphoethanolamine + ocdca  (cytosol)
   Genes: PEIHBN_03940 or PEIHBN_13635

211. FACOAL150(ISO), EC 6.2.1.3
   ATP + CoA + fa3 => PPi + AMP + fa3coa  (cytosol)
   Genes: PEIHBN_05610 or PEIHBN_09400 or PEIHBN_09990 or PEIHBN_10000

212. Dihydrolipoamide:NAD+ oxidoreductase, EC 1.8.1.4
   NAD + Dihydrolipoamide <=> NADH + H+ + Lipoamide  (cytosol)
   Genes: PEIHBN_00205

213. Lysophospholipase L2 (2-acylglycerophosphotidate, n-C14:1), EC 3.1.1.5
   H2O + 2-tetradec-7-enoyl-sn-glycerol 3-phosphate => 2 H+ + Glycerol-3-phosphate + tetradecenoate  (cytosol)
   Genes: PEIHBN_03940 or PEIHBN_13635

214. murein D,D-endopeptidase (murein4px4px4p) (periplasm)
   H2O + three disacharide linked murein units (tetrapeptide crosslinked tetrapeptide (A2pm->D-ala) & tetrapeptide corsslinked tetrapeptide (A2pm->D-ala)) (middle of chain) <=> three disacharide linked murein units (tetrapeptide crosslinked tetrapeptide (A2pm->D-ala), one uncrosslinked tetrapaptide) (middle of chain)  (cytosol)
   Genes: PEIHBN_07615 or PEIHBN_08235 or PEIHBN_08270 or PEIHBN_10610 or PEIHBN_14815

215. diacylglycerol kinase (n-C12:0), EC 2.7.1.107
   ATP + 1,2-Diacyl-sn-glycerol didodecanoyl => ADP + 1,2-didodecanoyl-sn-glycerol 3-phosphate  (cytosol)
   Genes: PEIHBN_00840 or PEIHBN_02330 or PEIHBN_06320 or PEIHBN_10135

216. CDP-diacylglycerol synthetase (n-C12:0), EC 2.7.7.41
   CTP + 1,2-didodecanoyl-sn-glycerol 3-phosphate => PPi + H+ + CDP-1,2-didodecanoylglycerol  (cytosol)
   Genes: PEIHBN_09235

217. 6-methyl-3-oxo-heptanoyl-ACP:NADP+ oxidoreductase, EC 1.1.1.0
   NADPH + H+ + 6-methyl-3-oxo-heptanoyl-ACP <=> NADP + 6-methyl-3-hydroxy-heptanoyl-ACP  (cytosol)
   Genes: PEIHBN_13445

218. Undecaprenyl-diphospho-N-acetylmuramoyl-(N-acetylglucosamine)-, EC 6.3.1.2
   ATP + NH3 + Undecaprenyl-diphospho-N-acetylmuramoyl--N-acetylglucosamine-L-ala-D-glu-meso-2-6-diaminopimeloyl-D-ala-D-ala => ADP + Phosphate + H+ + Undecaprenyl-diphospho-N-acetylmuramoyl-(N-acetylglucosamine)-L-alanyl-D-glutaminyl-meso-2,6-diaminopimeloyl-D-alanyl-D-alanine  (cytosol)
   Genes: PEIHBN_04080

219. Peptidoglycan subunit synthesis
   Undecaprenyl-diphospho-N-acetylmuramoyl--N-acetylglucosamine-L-ala-D-glu-meso-2-6-diaminopimeloyl-D-ala-D-ala + Peptidoglycan polymer (n-1 subunits) <=> Bactoprenyl diphosphate + Peptidoglycan polymer (n subunits)  (cytosol)
   Genes: PEIHBN_09365

220. mRNA synthesis
   0.400316 CTP + 0.645033 GTP + 0.432248 UTP + 0.524271 ATP => mRNA + 2.00187 PPi  (cytosol)
   Genes: PEIHBN_15465 and PEIHBN_08965 and (PEIHBN_01355 or PEIHBN_01360) and PEIHBN_01905 and PEIHBN_08625 and (PEIHBN_06650 or PEIHBN_07965) and PEIHBN_01400

221. 3-hydroxyacyl-[acyl-carrier-protein] dehydratase (n-C14:1), EC 4.2.1.61
   (R)-3-hydroxy-cis-myristol-7-eoyl-[acyl-carrier protein] <=> H2O + trans-3-cis-7-myristoleoyl-[acyl-carrier protein]  (cytosol)
   Genes: PEIHBN_13430

222. 8-methyl-3-oxo-decanoyl-ACP:NADP+ oxidoreductase, EC 1.1.1.0
   NADPH + H+ + 8-methyl-3-oxo-decanoyl-ACP <=> NADP + 8-methyl-3-hydroxy-decanoyl-ACP  (cytosol)
   Genes: PEIHBN_13445

223. 4-methyl-3-oxo-hexanoyl-ACP:NADP+ oxidoreductase, EC 1.1.1.0
   NADPH + H+ + 4-methyl-3-oxo-hexanoyl-ACP <=> NADP + 4-methyl-3-hydroxy-hexanoyl-ACP  (cytosol)
   Genes: PEIHBN_13445

224. 4-methyl-3-hydroxy-hexanoyl-ACP hydro-lyase, EC 4.2.1.0
   4-methyl-3-hydroxy-hexanoyl-ACP <=> H2O + 4-methyl-trans-hex-2-enoyl-ACP  (cytosol)
   Genes: PEIHBN_13430

225. protein-dithiol:NADP+ oxidoreductase, EC 1.8.1.8
   NADP + Protein dithiol <=> NADPH + H+ + Protein disulfide  (cytosol)
   Genes: PEIHBN_12495

226. Cystathionine L-homocysteine-lyase (deaminating), EC 4.4.1.8
   H2O + Cystathionine => NH3 + Pyruvate + Homocysteine  (cytosol)
   Genes: PEIHBN_11155 or PEIHBN_07110

227. 4-amino-2-methyl-5-phosphomethylpyrimidine synthetase
   H2O + NAD + AIR <=> NADH + 2 Formate + 4 H+ + 4-Amino-5-phosphomethyl-2-methylpyrimidine  (cytosol)
   Genes: PEIHBN_06985

228. isotetradecanoyl-Diacylglycerol kinase, EC 2.7.1.107
   ATP + 1,2-Diisotetradecanoyl-sn-glycerol <=> ADP + 1,2-diisotetradecanoyl-sn-glycerol 3-phosphate  (cytosol)
   Genes: PEIHBN_00840 or PEIHBN_02330 or PEIHBN_06320 or PEIHBN_10135

229. isotetradecanoyl-phosphatidate cytidylyltransferase, EC 2.7.7.41
   CTP + 1,2-diisotetradecanoyl-sn-glycerol 3-phosphate => PPi + H+ + CDP-1,2-diisotetradecanoylglycerol  (cytosol)
   Genes: PEIHBN_09235

230. 10-methyl-3-oxo-dodecanoyl-ACP:NADP+ oxidoreductase, EC 1.1.1.0
   NADPH + H+ + 10-methyl-3-oxo-dodecanoyl-ACP <=> NADP + 10-methyl-3-hydroxy-dodecanoyl-ACP  (cytosol)
   Genes: PEIHBN_13445

231. 10-methyl-3-hydroxy-dodecanoyl-ACP hydro-lyase, EC 4.2.1.0
   10-methyl-3-hydroxy-dodecanoyl-ACP <=> H2O + 10-methyl-trans-dodec-2-enoyl-ACP  (cytosol)
   Genes: PEIHBN_13430

232. 12-methyl-3-oxo-tridecanoyl-ACP:NADP+ oxidoreductase, EC 1.1.1.0
   NADPH + H+ + 12-methyl-3-oxo-tridecanoyl-ACP <=> NADP + 12-methyl-3-hydroxy-tridecanoyl-ACP  (cytosol)
   Genes: PEIHBN_13445

233. polyphosphate kinase, EC 2.7.4.1
   ATP + PPi + H+ <=> ADP + Triphosphate  (cytosol)
   Genes: PEIHBN_06775 or PEIHBN_07150

234. adenylate kinase (Inorganic triphosphate)
   AMP + Triphosphate <=> ADP + PPi  (cytosol)
   Genes: PEIHBN_01865

235. [c0], EC 2.5.1.17
   2 ATP + Reduced-Flavoproteins + 2 Cbi(II) <=> 3 H+ + 2 Triphosphate + 2 Adenosyl cobinamide + Oxidized-Flavoproteins  (cytosol)
   Genes: PEIHBN_02300

236. diacylglycerol kinase (n-C14:0), EC 2.7.1.107
   ATP + 1,2-Diacyl-sn-glycerol ditetradecanoyl => ADP + 1,2-ditetradecanoyl-sn-glycerol 3-phosphate  (cytosol)
   Genes: PEIHBN_00840 or PEIHBN_02330 or PEIHBN_06320 or PEIHBN_10135

237. diacylglycerol kinase (n-C16:1), EC 2.7.1.107
   ATP + 1,2-Diacyl-sn-glycerol dihexadec-9-enoyl => ADP + 1,2-dihexadec-9-enoyl-sn-glycerol 3-phosphate  (cytosol)
   Genes: PEIHBN_00840 or PEIHBN_02330 or PEIHBN_06320 or PEIHBN_10135

238. CDP-diacylglycerol synthetase (n-C16:1), EC 2.7.7.41
   CTP + 1,2-dihexadec-9-enoyl-sn-glycerol 3-phosphate => PPi + H+ + CDP-1,2-dihexadec-9-enoylglycerol  (cytosol)
   Genes: PEIHBN_09235

239. trans,trans,cis-geranylgeranyl-diphosphate:isopentenyl-diphosphategeranylgeranylcistransferase, EC 2.5.1.-, 2.5.1.31
   Isopentenyldiphosphate + trans,trans,cis-Geranylgeranyl diphosphate => PPi + H+ + ditrans,dicis-Pentaprenyl diphosphate  (cytosol)
   Genes: PEIHBN_09240

240. ditrans,dicis-pentaprenyl-diphosphate:isopentenyl-diphosphatepentaprenylcistransferase, EC 2.5.1.-, 2.5.1.31
   Isopentenyldiphosphate + ditrans,dicis-Pentaprenyl diphosphate => PPi + H+ + ditrans,tricis-Hexaprenyl diphosphate  (cytosol)
   Genes: PEIHBN_09240

241. ditrans,tricis-hexaprenyl-diphosphate:isopentenyl-diphosphatehexaprenylcistransferase, EC 2.5.1.-, 2.5.1.31
   Isopentenyldiphosphate + ditrans,tricis-Hexaprenyl diphosphate => PPi + H+ + ditrans,tetracis-Heptaprenyl diphosphate  (cytosol)
   Genes: PEIHBN_09240

242. ditrans,tetracis-heptaprenyl-diphosphate:isopentenyl-diphosphateheptaprenylcistransferase, EC 2.5.1.-, 2.5.1.31
   Isopentenyldiphosphate + ditrans,tetracis-Heptaprenyl diphosphate => PPi + H+ + ditrans,pentacis-Octaprenyl diphosphate  (cytosol)
   Genes: PEIHBN_09240

243. ditrans,pentacis-octaprenyl-diphosphate:isopentenyl-diphosphateoctaprenylcistransferase, EC 2.5.1.-, 2.5.1.31
   Isopentenyldiphosphate + ditrans,pentacis-Octaprenyl diphosphate => PPi + H+ + ditrans,hexacis-Nonaprenyl diphosphate  (cytosol)
   Genes: PEIHBN_09240

244. ditrans,hexacis-nonaprenyl-diphosphate:isopentenyl-diphosphatenonaprenylcistransferase, EC 2.5.1.-, 2.5.1.31
   Isopentenyldiphosphate + ditrans,hexacis-Nonaprenyl diphosphate => PPi + H+ + all trans Decaprenyl diphosphate  (cytosol)
   Genes: PEIHBN_09240

245. di-trans,poly-cis-decaprenyl-diphosphate:isopentenyl-diphosphate undecaprenylcistransferase, EC 2.5.1.-, 2.5.1.31
   Isopentenyldiphosphate + all trans Decaprenyl diphosphate => PPi + H+ + Bactoprenyl diphosphate  (cytosol)
   Genes: PEIHBN_09240

246. rxn04132
   H2O + 5-Hydroxyisourate => CO2 + H+ + (R)-Allantoin  (cytosol)

247. ATP aminohydrolase, EC 3.5.4.18
   H2O + ATP + H+ => NH3 + ITP  (cytosol)

248. rxn04133
   H2O + 5-Hydroxyisourate => CO2 + H+ + Allantoin  (cytosol)

249. Allantoin amidohydrolase, EC 3.5.2.5
   H2O + Allantoin <=> Allantoate  (cytosol)
   Genes: PEIHBN_10815

250. enterobactin Fe(III) binding (spontaneous)
   Enterobactin + fe3 <=> Fe-enterochlin  (extracellular)

251. 2C-methyl-D-erythritol 2,4 cyclodiphosphate dehydratase
   NADH + H+ + 2-C-methyl-D-erythritol2-4-cyclodiphosphate => H2O + NAD + 1-Hydroxy-2-methyl-2-butenyl 4-diphosphate  (cytosol)

252. myo-Inositol-1-phosphate synthase
   D-glucose-6-phosphate => Inositol 1-phosphate  (cytosol)

253. cis-homoaconitate hydrolase
   cis-Homoaconitate + H2O => threo-isohomocitrate  (cytosol)

254. threo-isohomocitrate dehydrogenase
   threo-isohomocitrate + NAD => 2-oxohexanedioic acid + NADH + CO2  (cytosol)

255. alpha-ketoadipate:CoA ligase
   H2O + Acetyl-CoA + 2-oxohexanedioic acid => (R)-(homo)2citrate + CoA + H+  (cytosol)

256. sulfoethylcysteine synthase
   NADH + H+ + 2-(sulfomethyl)thiazolidine-4-carboxylic acid => NAD + sulfoethylcysteine  (cytosol)

257. dCMP deaminase (CMP), EC 3.5.4.12
   NH3 + UMP => H2O + CMP + H+  (cytosol)

258. 7,8-didemethyl-8-hydroxy-5-deazariboflavin synthetase
   H2O + 2 NADP + p-hydroxyphenylpyruvate + 4--1-D-Ribitylamino-5-aminouracil => 7,8-didemethyl-8-hydroxy-5-deazariboflavin + 2 NADPH + NH3 + 2 H+ + Oxalate  (cytosol)

259. aldehyde dehydrogenase (glyoxylate, NAD)
   H2O + NAD + Glyoxalate <=> NADH + 2 H+ + Oxalate  (cytosol)
   Genes: PEIHBN_03335

260. threo-iso(homo)3citrate dehydrogenase
   NAD + (-)threo-iso(homo)3citrate => 2-oxooctanedioic acid + NADH + CO2  (cytosol)

261. alpha-ketosubmerate decarboxylase
   H+ + 2-oxooctanedioic acid => CO2 + 7-oxoheptanoic acid  (cytosol)

262. phosphoribosylaminoimidazole carboxylase (ATP-dependent)
   H2O + ATP + CO2 + AIR => ADP + Phosphate + 2 H+ + 5'-Phosphoribosyl-4-carboxy-5-aminoimidazole  (cytosol)

263. 2-phospho-L-lactate synthase
   GTP + L-Lactate => GDP + H+ + 2-phospho-L-lactate  (cytosol)

264. LPPG synthetase
   2-phospho-L-lactate + GTP => lactyl-(2)-diphospho-(5')-guanosine + PPi  (cytosol)

265. Thiosulfate:ferricytochrome-c oxidoreductase, EC 1.8.2.2
   2 H+ + 2 Cytochrome c2+ + Tetrathionate => 2 Cytochrome c3+ + 2 H2S2O3  (cytosol)

266. O3-acetyl-L-serine:thiosulfate 2-amino-2-carboxyethyltransferase (reducing, L-cysteine-forming), EC 2.5.1.47, 2.5.1.49
   H2S2O3 + O-Acetyl-L-serine + trdrd => Acetate + H+ + Sulfite + L-Cysteine + trdox  (cytosol)
   Genes: PEIHBN_10700

267. acetyl-phosphate ammonia:thioredoxin disulfide oxidoreductase(glycine-forming), EC 1.21.4.2
   H2O + NH3 + Acetylphosphate + trdox => Phosphate + Glycine + H+ + trdrd  (cytosol)
   Genes: (PEIHBN_03815 or PEIHBN_09100) and (PEIHBN_03810 or PEIHBN_03820 or PEIHBN_09095) and (PEIHBN_03815 or PEIHBN_09100)

268. hydrogen peroxide reductase (thioredoxin), EC 1.11.1.-
   H2O2 + trdrd => 2 H2O + trdox  (cytosol)
   Genes: PEIHBN_05420

269. threo-iso(homo)2citrate dehydrogenase
   NAD + (-)threo-iso(homo)2citrate => NADH + CO2 + 2-oxoheptanedioic acid  (cytosol)

270. alpha-ketopimelate:CoA ligase
   2-oxoheptanedioic acid + H2O + Acetyl-CoA => (R)-(homo)3citrate + CoA + H+  (cytosol)

271. biotin-carboxyl-carrier-protein:carbon-dioxide ligase (ADP-forming), EC 6.3.4.14
   ATP + H2CO3 + Holo-[carboxylase] => ADP + Phosphate + H+ + Carboxybiotin-carboxyl-carrier protein  (cytosol)
   Genes: (PEIHBN_13435 or PEIHBN_13490) and (PEIHBN_13425 or PEIHBN_13495) and PEIHBN_13855

272. Acetyl-CoA:carbon-dioxide ligase (ADP-forming), EC 6.4.1.2
   Acetyl-CoA + Carboxybiotin-carboxyl-carrier protein => Malonyl-CoA + Holo-[carboxylase]  (cytosol)
   Genes: (PEIHBN_07175 or PEIHBN_13420) and (PEIHBN_07175 or PEIHBN_13420)

273. NADH dehydrogenase (menaquinone-8 & 0 protons), EC 1.6.5.3
   NADH + H+ + Menaquinone 8 => NAD + Menaquinol 8  (cytosol)
   Genes: PEIHBN_05470

274. fumarate reductase, EC 1.3.99.1
   Fumarate + Menaquinol 8 <=> Succinate + Menaquinone 8  (cytosol)
   Genes: PEIHBN_03625 and PEIHBN_03620

275. fumarate reductase, EC 1.3.99.1
   Fumarate + 2-Demethylmenaquinol 8 <=> Succinate + 2-Demethylmenaquinone 8  (cytosol)
   Genes: PEIHBN_03625 and PEIHBN_03620

276. quinone reductase, EC 1.6.5.2, 1.6.5.3
   NADH + H+ + 2-Demethylmenaquinone 8 => NAD + 2-Demethylmenaquinol 8  (cytosol)
   Genes: PEIHBN_05470

277. Trimethylamine N-oxide reductase (demethylmenaquinol 8)
   H+ + (CH3)3NO + 2-Demethylmenaquinol 8 <=> H2O + (CH3)3N + 2-Demethylmenaquinone 8  (cytosol)
   Genes: (PEIHBN_07130 or PEIHBN_10340) and (PEIHBN_07125 or PEIHBN_10345)

278. Dimethyl sulfoxide reductase (Demethylmenaquinol 8)
   DMSO + 2-Demethylmenaquinol 8 <=> H2O + Methyl sulfide + 2-Demethylmenaquinone 8  (cytosol)
   Genes: (PEIHBN_07130 or PEIHBN_10340) and (PEIHBN_07125 or PEIHBN_10345)

279. Dimethyl sulfoxide reductase (Menaquinol 8)
   DMSO + Menaquinol 8 <=> H2O + Methyl sulfide + Menaquinone 8  (cytosol)
   Genes: (PEIHBN_07130 or PEIHBN_10340) and (PEIHBN_07125 or PEIHBN_10345)

280. dihydroorotic acid (menaquinone-8), EC 1.3.3.1
   S-Dihydroorotate + Menaquinone 8 => Orotate + Menaquinol 8  (cytosol)
   Genes: PEIHBN_11380

281. L-Lactate dehydrogenase (menaquinone), EC 1.1.2.3
   L-Lactate + Menaquinone 8 => Pyruvate + Menaquinol 8  (cytosol)
   Genes: PEIHBN_05440

282. Glycolate oxidase
   Glycolate + Menaquinone 8 => Glyoxalate + Menaquinol 8  (cytosol)

283. RXN-13329
   NH3 + Glyoxalate => H2O + Iminoglycine  (cytosol)

284. 3-(indol-3-yl)pyruvate:ferredoxin oxidoreductase (decarboxylating,CoA-indole-acetylating), EC 1.2.7.8
   CoA + Indolepyruvate + Oxidizedferredoxin <=> CO2 + S-2-(Indol-3-yl)acetyl-CoA + Reducedferredoxin  (cytosol)
   Genes: (PEIHBN_09890 or PEIHBN_10150) and (PEIHBN_09885 or PEIHBN_10155)

285. hydrogen:ferredoxin oxidoreductase, EC 1.12.7.2, 1.12.99.-
   2 H+ + 2 Reducedferredoxin <=> 2 Oxidizedferredoxin + H2  (cytosol)
   Genes: PEIHBN_01950